One subsystem of miBC2022_Anaerocaecibacter_muris_CLA_AA_M11-draft (thh32/MiMiC2), a genome-scale metabolic model of an organism or community that the file does not name: 3 reactions and 1 gene.

1. ATP:pantothenate 4'-phosphotransferase, EC 2.7.1.33
   ATP + Pantetheine → H+ + ADP + Phosphopantetheine  (cytosol)
   Genes: NODE_2_length_399085_cov_448.486211_255970_256734

2. ATP:pantothenate 4'-phosphotransferase, EC 2.7.1.33
   ATP + N-Pantothenoylcysteine → H+ + ADP + (R)-4'-Phosphopantothenoyl-L-cysteine  (cytosol)
   Genes: NODE_2_length_399085_cov_448.486211_255970_256734

3. ATP:pantothenate 4'-phosphotransferase, EC 2.7.1.33
   ATP + PAN → H+ + ADP + 4-phosphopantothenate  (cytosol)
   Genes: NODE_2_length_399085_cov_448.486211_255970_256734

Subsystem: phosphopantothenate biosynthesis I